Folate metabolism in Streptococcus pneumoniae INV200
Subsystem of AGORA2 Streptococcus pneumoniae INV200, a genome-scale metabolic model of Streptococcus pneumoniae INV200, version 2.01. It holds 23 reactions and 17 genes.

reaction | equation | compartment | EC | gene rule | PMID
ADCS: 4-amino-4-deoxychorismate synthase | chorismate + L-glutamine → 4-amino-4-deoxychorismate + L-glutamate | cytosol | 2.6.1.85 | 869216.3.1864_21.peg or 869216.3.672_22.peg | -
ADCL: 4-aminobenzoate synthase | 4-amino-4-deoxychorismate → 4-Aminobenzoate + H+ + Pyruvate | cytosol | 4.1.3.38 | 869216.3.672_22.peg | -
DHPS: dihydropteroate synthase | 2-Amino-4-hydroxy-6-hydroxymethyl-7,8-dihydropteridine + 4-Aminobenzoate → Dihydropteroate + H2O | cytosol | 2.5.1.15 | SPNINV200_RS01450 | -
DHFS: dihydrofolate synthase | ATP + Dihydropteroate + L-glutamate → ADP + 7,8-Dihydrofolate + H+ + phosphate | cytosol | 6.3.2.12 | 869216.3.211_11_19.peg or 869216.3.310_11_19.peg | -
DHFOR2: dihydrofolate reductase | 7,8-Dihydrofolate + NADP+ ⇌ Folate + NADPH | cytosol | 1.5.1.3 | SPNINV200_RS07505 | -
DHFR: Dihydrofolate Reductase | 7,8-Dihydrofolate + H+ + NADPH ⇌ NADP+ + 5,6,7,8-Tetrahydrofolate | cytosol | 1.5.1.3 | 869216.3.1599_12.peg | -
FPGS_tm: TetrahydrofolateL-glutamate gamma-ligase (ADP-forming) | ATP + L-glutamate + 5,6,7,8-Tetrahydrofolate → ADP + H+ + phosphate + Tetrahydrofolyl-[Glu](2) | cytosol | 6.3.2.17 | 869216.3.211_11_19.peg or 869216.3.310_11_19.peg | -
FTHFL: Formate-Tetrahydrofolate Ligase | ATP + Formate + 5,6,7,8-Tetrahydrofolate → 10-Formyltetrahydrofolate + ADP + phosphate | cytosol | 6.3.2.17 | SPNINV200_RS05395 | -
FPGS7: Folylpolyglutamate Synthetase (10Fthf) | 10-Formyltetrahydrofolate + ATP + 4 L-glutamate → 10-formyltetrahydrofolate-[Glu](5) + ADP + 3 H2O + H+ + phosphate | cytosol | 6.3.2.17 | (SPNINV200_RS01455 or SPNINV200_RS00985) and (SPNINV200_RS00985 or SPNINV200_RS01455) | -
MTHFC: Methenyltetrahydrofolate Cyclohydrolase | H2O + 5,10-Methenyltetrahydrofolate ⇌ 10-Formyltetrahydrofolate + H+ | cytosol | 3.5.4.9 | SPNINV200_RS05395 or (SPNINV200_RS03875 and SPNINV200_RS03875) | -
FOLD3: dihydropteroate synthase | 2-Amino-4-hydroxy-6-hydroxymethyl-7,8-dihydropteridine diphosphate + 4-Aminobenzoate → Dihydropteroate + Diphosphate | cytosol | 2.5.1.15 | 869216.3.309.peg | -
DAPMDH: Meso-diaminopimelate D-dehydrogenase | meso-2,6-Diaminoheptanedioate + H2O + NADP+ ⇌ H+ + L-2-Amino-6-oxopimelate + NADPH + Ammonium | cytosol | 1.4.1.16 | 869216.3.2025.peg | -
DNTPPA: Dihydroneopterin triphosphate pyrophosphatase | 7,8-dihydroneopterin 3-triphosphate(4-) + H2O → Dihydroneopterin monophosphate + H+ + Diphosphate | cytosol | 3.6.1.- | - | -
DNMPPA: Dihydroneopterin monophosphate dephosphorylase | Dihydroneopterin monophosphate + H2O → Dihydroneopterin + phosphate | cytosol | 3.6.1.- | - | -
DHNPA: dihydroneopterin aldolase | Dihydroneopterin → 2-Amino-4-hydroxy-6-hydroxymethyl-7,8-dihydropteridine + glycolaldehyde | cytosol | 4.1.2.25 | 869216.3.312_7.peg | -
HPPK: 2-amino-4-hydroxy-6-hydroxymethyldihydropteridine diphosphokinase | 2-Amino-4-hydroxy-6-hydroxymethyl-7,8-dihydropteridine + ATP → 2-Amino-4-hydroxy-6-hydroxymethyl-7,8-dihydropteridine diphosphate + AMP + H+ | cytosol | 2.7.6.3 | 869216.3.312_7.peg | -
FTHFCL: 5-Formethyltetrahydrofolate Cyclo-Ligase | 5-formyltetrahydrofolate(2-) + ATP → ADP + 5,10-Methenyltetrahydrofolate + phosphate | cytosol | 6.3.3.2 | SPNINV200_RS10340 | -
MTHFD: Methylenetetrahydrofolate Dehydrogenase (NADP) | 5,10-Methylenetetrahydrofolate + NADP+ ⇌ 5,10-Methenyltetrahydrofolate + NADPH | cytosol | 1.5.1.5 | SPNINV200_RS03875 and SPNINV200_RS03875 | -
METFR: methylenetetrahydrofolate reductase NADPH2 | 5-Methyltetrahydrofolate + NADP+ ⇌ 2 H+ + 5,10-Methylenetetrahydrofolate + NADPH | cytosol | 1.5.1.20 | SPNINV200_RS02785 | -
r0120: GTP 7, 8-8, 9-Dihydrolase | GTP + H2O → Formamidopyrimidine nucleoside triphosphate | cytosol | 3.5.4.16 | SPNINV200_RS01460 | -
r0775: Formamidopyrimidine Nucleoside Triphosphate 7, 8-8, 9-Dihydrolase | Formamidopyrimidine nucleoside triphosphate + H2O → 2,5-Diaminopyrimidine nucleoside triphosphate + Formate + H+ | cytosol | 3.5.4.16 | SPNINV200_RS01460 | -
r0777: GTP 7, 8-8, 9-Dihydrolase | 2,5-Diaminopyrimidine nucleoside triphosphate → 2,5-Diamino-6-(5-triphosphoryl-3,4-trihydroxy-2-oxopentyl)- amino-4-oxopyrimidine | cytosol | 3.5.4.16 | SPNINV200_RS01460 | -
r0708: 2-Amino-4-Hydroxy-6- (Erythro-1, 2, 3-Trihydroxypropyl) Dihydropteridine Triphosphate 7, 8-8, 9-Dihydrolase | 7,8-dihydroneopterin 3-triphosphate(4-) + H2O → 2,5-Diamino-6-(5-triphosphoryl-3,4-trihydroxy-2-oxopentyl)- amino-4-oxopyrimidine | cytosol | 3.5.4.16 | SPNINV200_RS01460 | -